A KEGG organism pathway
Organism: Streptomyces sp. S6 (Prokaryotes > Bacteria > Actinomycetota > Streptomyces)
Derived from the reference map by orthology, which does not show that the pathway is active here.

Reactions
- L-Selenocysteine => L-Alanine + Hydrogen selenide. L-Selenocysteine + Reduced acceptor <=> Hydrogen selenide + L-Alanine + Acceptor (R03599, EC 4.4.1.16). Catalysed by cysteine desulfurase / selenocysteine lyase: EQG64_06280.
- Selenate => Adenylyl selenate. ATP + Selenate <=> Diphosphate + Adenylyl selenate (R04929, EC 2.7.7.4). Catalysed by sulfate adenylyltransferase subunit 1: EQG64_29010; sulfate adenylyltransferase subunit 2: cysD (EQG64_29015).
- Se-Methyl-L-selenocysteine => Methaneselenol. Se-Methyl-L-selenocysteine + H2O <=> Pyruvate + Ammonia + Methaneselenol (R09366, EC 4.4.1.1). Catalysed by cystathionine gamma-lyase: EQG64_17380.
- Selenohomocysteine => L-Selenomethionine. Selenohomocysteine + 5-Methyltetrahydropteroyltri-L-glutamate <=> L-Selenomethionine + Tetrahydropteroyltri-L-glutamate (R09365, EC 2.1.1.13). Catalysed by 5-methyltetrahydrofolate--homocysteine methyltransferase: metH (EQG64_04880).
- L-Selenomethionine => Methaneselenol. L-Selenomethionine + H2O <=> Methaneselenol + Ammonia + 2-Oxobutanoate (R04770, EC 4.4.1.1). Catalysed by cystathionine gamma-lyase: EQG64_17380.
- L-Selenomethionine => Selenomethionyl-tRNA(Met). ATP + L-Selenomethionine + tRNA(Met) <=> AMP + Diphosphate + Selenomethionyl-tRNA(Met) (R04773, EC 6.1.1.10). Catalysed by methionyl-tRNA synthetase: EQG64_16715.
- Selenite => Hydrogen selenide. Hydrogen selenide + 3 NADP+ + 3 H2O <=> Selenite + 3 NADPH + 5 H+ (R03596, EC 1.8.1.9). Catalysed by thioredoxin reductase (NADPH): trxB (EQG64_17230).
- Methylselenic acid => Methaneselenol. 2 NADPH + 2 H+ + Methylselenic acid <=> 2 NADP+ + 2 H2O + Methaneselenol (R09372, EC 1.8.1.9). Catalysed by thioredoxin reductase (NADPH): trxB.

This pathway is Selenocompound metabolism - Streptomyces sp. S6.
KEGG pathway stry00450
Class: Metabolism > Metabolism of other amino acids
